One subsystem of lane122s000529_megahit (franciscozorrilla/soil_auxo), a genome-scale metabolic model of an organism or community that the file does not name: 4 reactions and 6 genes.
The model file names no subsystems; reactions are grouped by the subsystem or pathway that their identifiers have in BiGG, VMH, KEGG or MetaCyc, so a group may be only a fragment of its pathway.

- Glycine + H+ + Succinyl-CoA ⇌ 5-Amino-4-oxopentanoate + CO2 + CoA in the cytosol. ALAS, no gene assigned.
- Betaine aldehyde + H2O + NAD+ → Glycine betaine + 2 H+ + NADH in the cytosol. Betaine-aldehyde dehydrogenase (EC 1.2.1.8), encoded by k141_531_flag_1_multi_10_0000_len_11683_10 or k141_705_flag_1_multi_11_0000_len_16786_10.
- Glycine + H+ + Lipoylprotein S2X → S Aminomethyldihydrolipoylprotein CH6NS2X + CO2 in the cytosol. Glycine-cleavage complex (EC 1.4.4.2), encoded by k141_171_flag_1_multi_11_0000_len_28231_16.
- 2-Oxobutanoate + CoA + NAD+ → CO2 + NADH + Propanoyl-CoA in the cytosol. 2-Oxobutanoate dehydrogenase, cytosolic, encoded by k141_414_flag_1_multi_10_7977_len_41454_28 and k141_414_flag_1_multi_10_7977_len_41454_29 and k141_414_flag_1_multi_10_7977_len_41454_30.

Subsystem: Glycine, serine and threonine metabolism